SRR9222294.asm1 (Gibbons-Lab/2021_microbiome_course_data): Transport, solvent extrusion
Organism: an organism or community that the file does not name
3 reactions and 1 gene.
The model file names no subsystems; reactions are grouped by the subsystem or pathway that their identifiers have in BiGG, VMH, KEGG or MetaCyc, so a group may be only a fragment of its pathway.

1. Chloramphenicol extrusion via ABC system
   ATP [cytosol] + Chloramphenicol [cytosol] + H2O [cytosol] → ADP [cytosol] + Chloramphenicol [extracellular space] + H+ [cytosol] + Phosphate [cytosol]
   Genes: k79_73_18

2. Indole 3 acetic acid export  periplasm
   H+ [periplasm] + Indole 3 acetate [cytosol] → H+ [cytosol] + Indole 3 acetate [periplasm]

3. Phenylethanol extrusiont via ABC system
   ATP [cytosol] + H2O [cytosol] + Phenylethyl alcohol [cytosol] → ADP [cytosol] + H+ [cytosol] + Phenylethyl alcohol [extracellular space] + Phosphate [cytosol]
   Genes: k79_73_18